One subsystem of AGORA2 Escherichia coli 99 0670, a genome-scale metabolic model of Escherichia coli 99 0670, version 2.01: 28 reactions and 18 genes.

1. oxidoreductase, EC 1.14.13.-
   2-Octaprenyl-3-methyl-6-methoxy-1,4-benzoquinone + NADPH + O2 -> H2O + NADP+ + 2-Octaprenyl-3-methyl-5-hydroxy-6-methoxy-1,4-benzoquinone  (cytosol)
   Genes: 1005423.3.1000_16.peg
   MetaNetX MNXR60025

2. 3-demethylubiquinone-9 3-o-methyltransferase, EC 2.1.1.64
   S-Adenosyl-L-methionine + 2-Octaprenyl-3-methyl-5-hydroxy-6-methoxy-1,4-benzoquinone <-> S-Adenosyl-L-homocysteine + Ubiquinone-8  (cytosol)
   Genes: 1005423.3.3137_11.peg or 1005423.3.3137_11.peg
   MetaNetX MNXR85363

3. S-adenosylmethione,2-demthylmenaquinone methyltransferase (menaquinone 7)
   S-Adenosyl-L-homocysteine + Menaquinol 7 + NADP+ -> 2-Demethylmenaquinone 7 + S-Adenosyl-L-methionine + NADPH  (cytosol)
   MetaNetX MNXR93929

4. 1,4-dihydroxy-2-naphthoate polyprenyltransferase, EC 2.5.1.74
   2-Demethylmenaquinone 7 + CO2 + NADH + Diphosphate -> 1,4-Dihydroxy-2-naphthoate + all-trans-Heptaprenyl diphosphate + NAD+  (cytosol)
   MetaNetX MNXR79883

5. 1,4-dihydroxy-2-naphthoate octaprenyltransferase (EC 2.5.1.74)
   1,4-Dihydroxy-2-naphthoate + Phytyl diphosphate <-> CO2 + Demethylphylloquinone + H+ + Diphosphate  (cytosol)
   Genes: WP_001308187.1
   MetaNetX MNXR74896

6. 1,4-dihydroxy-2-naphthoate octaprenyltransferase
   1,4-Dihydroxy-2-naphthoate + all-trans-Octaprenyl diphosphate -> 2-Demethylmenaquinone 8 + CO2 + H+ + Diphosphate  (cytosol)
   Genes: 1005423.3.4895.peg

7. S-adenosylmethione:2-demthylmenaquinone methyltransferase (menaquinone 8)
   2-Demethylmenaquinone 8 + S-Adenosyl-L-methionine <-> S-Adenosyl-L-homocysteine + H+ + Menaquinone 8  (cytosol)
   Genes: 1005423.3.4835.peg
   MetaNetX MNXR68360

8. 1,4-dihydroxy-2-naphthoate octaprenyltransferase, EC 2.5.1.74
   1,4-Dihydroxy-2-naphthoate + H+ + all-trans-Octaprenyl diphosphate -> 2-Demethylmenaquinol 8 + CO2 + Diphosphate  (cytosol)
   Genes: WP_001308187.1
   MetaNetX MNXR55224

9. S-adenosylmethione:2-demthylmenaquinole methyltransferase (menaquinone 8), EC 2.1.1.163
   2-Demethylmenaquinol 8 + S-Adenosyl-L-methionine -> S-Adenosyl-L-homocysteine + H+ + Menaquinol 8  (cytosol)
   MetaNetX MNXR710

10. 3-Dimethylubiquinonol 3-methyltransferase, EC 2.1.1.64
   2-Octaprenyl-3-methyl-5-hydroxy-6-methoxy-1,4-benzoquinol + S-Adenosyl-L-methionine -> S-Adenosyl-L-homocysteine + H+ + Ubiquinol-8  (cytosol)
   MetaNetX MNXR1632

11. 2-octaprenyl-6-hydroxyphenol methylase, EC 2.1.1.222, 2.1.1.64
   2-Octaprenyl-6-hydroxyphenol + S-Adenosyl-L-methionine -> 2-Octaprenyl-6-methoxyphenol + S-Adenosyl-L-homocysteine + H+  (cytosol)
   Genes: 1005423.3.3137_11.peg or 1005423.3.3137_11.peg
   MetaNetX MNXR3953

12. 2-octaprenyl-6-methoxyphenol hydroxylase, EC 1.14.13.-
   2-Octaprenyl-6-methoxyphenol + O2 -> 2-Octaprenyl-6-methoxy-1,4-benzoquinone + H2O  (cytosol)
   Genes: 1005423.3.3889.peg
   MetaNetX MNXR80794

13. 2-octaprenyl-6-methoxyphenol hydroxylase (anaerobic), EC 1.14.13.-
   2-Octaprenyl-6-methoxyphenol + 2 ATP + 3 H2O + NAD+ -> 2-Octaprenyl-6-methoxy-1,4-benzoquinol + 2 ADP + 3 H+ + NADH + 2 phosphate  (cytosol)

14. 2-Octaprenyl-6-methoxy-benzoquinol methylase, EC 2.1.1.201
   2-Octaprenyl-6-methoxy-1,4-benzoquinol + S-Adenosyl-L-methionine -> 2-Octaprenyl-3-methyl-6-methoxy- 1,4-benzoquinol + S-Adenosyl-L-homocysteine + H+  (cytosol)
   MetaNetX MNXR69584

15. 2-Octaprenyl-3-methyl-6-methoxy-1,4-benzoquinol hydroxylase (anaerobic), EC 1.14.13.-
   2-Octaprenyl-3-methyl-6-methoxy- 1,4-benzoquinol + 2 ATP + 3 H2O + NAD+ -> 2-Octaprenyl-3-methyl-5-hydroxy-6-methoxy-1,4-benzoquinol + 2 ADP + 3 H+ + NADH + 2 phosphate  (cytosol)
   MetaNetX MNXR69587

16. Chorismate pyruvate lyase, EC 4.1.3.40
   chorismate -> 4-hydroxybenzoate + Pyruvate  (cytosol)
   Genes: 1005423.3.5007_1.peg
   MetaNetX MNXR1161

17. Hydroxybenzoate octaprenyltransferase, EC 2.5.1.39
   4-hydroxybenzoate + all-trans-Octaprenyl diphosphate -> 3-Octaprenyl-4-hydroxybenzoate + Diphosphate  (cytosol)
   Genes: 1005423.3.5008_4.peg
   MetaNetX MNXR55621

18. Octaprenyl-hydroxybenzoate decarboxylase, EC 4.1.1.-
   3-Octaprenyl-4-hydroxybenzoate + H+ -> 2-Octaprenylphenol + CO2  (cytosol)
   Genes: 1005423.3.4843_6.peg
   MetaNetX MNXR3978

19. 2-Octaprenylphenol hydroxylase (anaerobic)
   2-Octaprenylphenol + 2 ATP + 3 H2O + NAD+ -> 2-Octaprenyl-6-hydroxyphenol + 2 ADP + 3 H+ + NADH + 2 phosphate  (cytosol)
   MetaNetX MNXR3981

20. 2 succinyl 6 hydroxy 2 4 cyclohexadiene 1 carboxylate synthase, EC 4.2.99.20, 2.2.1.9
   2-Oxoglutarate + H+ + Isochorismate <-> 2-Succinyl-6-hydroxy-2,4-cyclohexadiene-1-carboxylate + CO2 + Pyruvate  (cytosol)
   MetaNetX MNXR27537

21. O-succinylbenzoate-CoA synthase, EC 4.2.1.-
   2-Succinyl-6-hydroxy-2,4-cyclohexadiene-1-carboxylate -> H2O + o-Succinylbenzoate  (cytosol)
   Genes: 1005423.3.3170.peg
   MetaNetX MNXR4945

22. o-succinylbenzoate-CoA ligase, EC 6.2.1.26
   ATP + CoA + o-Succinylbenzoate -> AMP + Diphosphate + O-Succinylbenzoyl-CoA  (cytosol)
   Genes: 1005423.3.3169.peg
   MetaNetX MNXR4944

23. 1,4-dihydroxy-2-naphthoyl-CoA synthase
   H+ + O-Succinylbenzoyl-CoA -> 1,4-Dihydroxy-2-naphthoyl-CoA + H2O  (cytosol)
   Genes: BC77_RS09630

24. 1,4-dihydroxy-2-naphthoyl-CoA hydrolase
   1,4-Dihydroxy-2-naphthoyl-CoA + H2O -> CoA + 1,4-Dihydroxy-2-naphthoate + H+  (cytosol)
   Genes: 1005423.3.2491.peg

25. naphthoate synthase, EC 4.1.3.36
   O-Succinylbenzoyl-CoA -> CoA + 1,4-Dihydroxy-2-naphthoate  (cytosol)
   Genes: 1005423.3.3171.peg
   MetaNetX MNXR3857

26. isochorismate synthase, EC 5.4.99.6
   chorismate <-> Isochorismate  (cytosol)
   Genes: 1005423.3.923.peg or 1005423.3.3174.peg
   MetaNetX MNXR3070

27. 2-succinyl-5-enolpyruvyl-6-hydroxy-3-cyclohexene-1-carboxylic-acid synthase, EC 2.2.1.9
   2-Oxoglutarate + H+ + Isochorismate -> 2-Succinyl-5-enolpyruvyl-6-hydroxy-3-cyclohexene-1-carboxylate + CO2  (cytosol)
   Genes: 1005423.3.3173.peg
   MetaNetX MNXR57284

28. 2-succinyl-6-hydroxy-2,4-cyclohexadiene-1-carboxylate synthase, EC 4.2.99.20
   2-Succinyl-5-enolpyruvyl-6-hydroxy-3-cyclohexene-1-carboxylate -> 2-Succinyl-6-hydroxy-2,4-cyclohexadiene-1-carboxylate + Pyruvate  (cytosol)
   Genes: 1005423.3.3172.peg
   MetaNetX MNXR57288

Subsystem: Ubiquinone and other terpenoid-quinone biosynthesis